Metabolic pathways - Mycobacterium canettii CIPT 140010059 (part 1 of 8)
KEGG pathway mce01100
Organism: Mycobacterium canettii CIPT 140010059 (Prokaryotes > Bacteria > Actinomycetota > Mycobacterium)
Projected from a reference pathway through KEGG orthologs, so not all of it need apply to this organism.
Only part of this genome's gene assignments is listed here.
Class: Pathway map

[Fatty acid biosynthesis, elongation (module M00083, complete in this genome)]
Step 1: Acetyl-[acyl-carrier protein] + Malonyl-[acyl-carrier protein] <=> Acetoacetyl-[acp]. Acetyl-[acyl-carrier protein] + Malonyl-[acyl-carrier protein] <=> Acetoacetyl-[acp] + CO2 + Acyl-carrier protein (R04355, EC 2.3.1.-). Catalysed by fatty acid synthase, bacteria type: fas (MCAN_25641).
Step 2: Acetoacetyl-[acp] <=> (3R)-3-Hydroxybutanoyl-[acyl-carrier protein]. (3R)-3-Hydroxybutanoyl-[acyl-carrier protein] + NADP+ <=> Acetoacetyl-[acp] + NADPH + H+ (R04533, EC 1.1.1.100, 2.3.1.-). Catalysed by 3-oxoacyl-[acyl-carrier protein] reductase: fabG4 (MCAN_02491), fabG2 (MCAN_13681); fatty acid synthase, bacteria type: fas.
Step 3: (3R)-3-Hydroxybutanoyl-[acyl-carrier protein] <=> But-2-enoyl-[acyl-carrier protein]. (3R)-3-Hydroxybutanoyl-[acyl-carrier protein] <=> But-2-enoyl-[acyl-carrier protein] + H2O (R04428, EC 2.3.1.-). Catalysed by fatty acid synthase, bacteria type: fas.
Step 4: But-2-enoyl-[acyl-carrier protein] <=> Butyryl-[acp]. Butyryl-[acp] + NAD+ <=> But-2-enoyl-[acyl-carrier protein] + NADH + H+ (R04429, EC 2.3.1.-). Catalysed by fatty acid synthase, bacteria type: fas.
Step 5: Butyryl-[acp] + Malonyl-[acyl-carrier protein] <=> 3-Oxohexanoyl-[acp]. Butyryl-[acp] + Malonyl-[acyl-carrier protein] <=> 3-Oxohexanoyl-[acp] + CO2 + Acyl-carrier protein (R04952, EC 2.3.1.-). Catalysed by fatty acid synthase, bacteria type: fas.
Step 6: 3-Oxohexanoyl-[acp] <=> (3R)-3-Hydroxyhexanoyl-[acyl-carrier protein]. (3R)-3-Hydroxyhexanoyl-[acyl-carrier protein] + NADP+ <=> 3-Oxohexanoyl-[acp] + NADPH + H+ (R04953, EC 1.1.1.100, 2.3.1.-). Catalysed by 3-oxoacyl-[acyl-carrier protein] reductase: fabG4, fabG2; fatty acid synthase, bacteria type: fas.
Step 7: (3R)-3-Hydroxyhexanoyl-[acyl-carrier protein] <=> trans-Hex-2-enoyl-[acp]. (3R)-3-Hydroxyhexanoyl-[acyl-carrier protein] <=> trans-Hex-2-enoyl-[acp] + H2O (R04954, EC 2.3.1.-). Catalysed by fatty acid synthase, bacteria type: fas.
Step 8: trans-Hex-2-enoyl-[acp] <=> Hexanoyl-[acp]. Hexanoyl-[acp] + NAD+ <=> trans-Hex-2-enoyl-[acp] + NADH + H+ (R04955, EC 2.3.1.-). Catalysed by fatty acid synthase, bacteria type: fas.
Step 9: Hexanoyl-[acp] + Malonyl-[acyl-carrier protein] <=> 3-Oxooctanoyl-[acp]. Hexanoyl-[acp] + Malonyl-[acyl-carrier protein] <=> 3-Oxooctanoyl-[acp] + CO2 + Acyl-carrier protein (R04957, EC 2.3.1.-). Catalysed by fatty acid synthase, bacteria type: fas.
Step 10: 3-Oxooctanoyl-[acp] <=> (3R)-3-Hydroxyoctanoyl-[acyl-carrier protein]. (3R)-3-Hydroxyoctanoyl-[acyl-carrier protein] + NADP+ <=> 3-Oxooctanoyl-[acp] + NADPH + H+ (R04536, EC 1.1.1.100, 2.3.1.-). Catalysed by 3-oxoacyl-[acyl-carrier protein] reductase: fabG4, fabG2; fatty acid synthase, bacteria type: fas.
Step 11: (3R)-3-Hydroxyoctanoyl-[acyl-carrier protein] <=> trans-Oct-2-enoyl-[acp]. (3R)-3-Hydroxyoctanoyl-[acyl-carrier protein] <=> trans-Oct-2-enoyl-[acp] + H2O (R04537, EC 2.3.1.-). Catalysed by fatty acid synthase, bacteria type: fas.
Step 12: trans-Oct-2-enoyl-[acp] <=> Octanoyl-[acp]. Octanoyl-[acp] + NAD+ <=> trans-Oct-2-enoyl-[acp] + NADH + H+ (R04958, EC 2.3.1.-). Catalysed by fatty acid synthase, bacteria type: fas.
Step 13: Octanoyl-[acp] + Malonyl-[acyl-carrier protein] <=> 3-Oxodecanoyl-[acp]. Octanoyl-[acp] + Malonyl-[acyl-carrier protein] <=> 3-Oxodecanoyl-[acp] + CO2 + Acyl-carrier protein (R04960, EC 2.3.1.-). Catalysed by fatty acid synthase, bacteria type: fas.
Step 14: 3-Oxodecanoyl-[acp] <=> (3R)-3-Hydroxydecanoyl-[acyl-carrier protein]. (3R)-3-Hydroxydecanoyl-[acyl-carrier protein] + NADP+ <=> 3-Oxodecanoyl-[acp] + NADPH (R04534, EC 1.1.1.100, 2.3.1.-). Catalysed by 3-oxoacyl-[acyl-carrier protein] reductase: fabG4, fabG2; fatty acid synthase, bacteria type: fas.
Step 15: (3R)-3-Hydroxydecanoyl-[acyl-carrier protein] <=> trans-Dec-2-enoyl-[acp]. (3R)-3-Hydroxydecanoyl-[acyl-carrier protein] <=> trans-Dec-2-enoyl-[acp] + H2O (R04535, EC 2.3.1.-). Catalysed by fatty acid synthase, bacteria type: fas.
Step 16: trans-Dec-2-enoyl-[acp] <=> Decanoyl-[acp]. Decanoyl-[acp] + NAD+ <=> trans-Dec-2-enoyl-[acp] + NADH + H+ (R04961, EC 2.3.1.-). Catalysed by fatty acid synthase, bacteria type: fas.
Step 17: Decanoyl-[acp] + Malonyl-[acyl-carrier protein] <=> 3-Oxododecanoyl-[acp]. Decanoyl-[acp] + Malonyl-[acyl-carrier protein] <=> 3-Oxododecanoyl-[acp] + CO2 + Acyl-carrier protein (R04963, EC 2.3.1.-). Catalysed by fatty acid synthase, bacteria type: fas.
Step 18: 3-Oxododecanoyl-[acp] <=> (3R)-3-Hydroxydodecanoyl-[acyl-carrier protein]. (3R)-3-Hydroxydodecanoyl-[acyl-carrier protein] + NADP+ <=> 3-Oxododecanoyl-[acp] + NADPH + H+ (R04964, EC 1.1.1.100, 2.3.1.-). Catalysed by 3-oxoacyl-[acyl-carrier protein] reductase: fabG4, fabG2; fatty acid synthase, bacteria type: fas.
Step 19: (3R)-3-Hydroxydodecanoyl-[acyl-carrier protein] <=> trans-Dodec-2-enoyl-[acp]. (3R)-3-Hydroxydodecanoyl-[acyl-carrier protein] <=> trans-Dodec-2-enoyl-[acp] + H2O (R04965, EC 2.3.1.-). Catalysed by fatty acid synthase, bacteria type: fas.
Step 20: trans-Dodec-2-enoyl-[acp] <=> Dodecanoyl-[acyl-carrier protein]. Dodecanoyl-[acyl-carrier protein] + NAD+ <=> trans-Dodec-2-enoyl-[acp] + NADH + H+ (R04724, EC 2.3.1.-). Catalysed by fatty acid synthase, bacteria type: fas.
Step 21: Dodecanoyl-[acyl-carrier protein] + Malonyl-[acyl-carrier protein] <=> 3-Oxotetradecanoyl-[acp]. Dodecanoyl-[acyl-carrier protein] + Malonyl-[acyl-carrier protein] <=> 3-Oxotetradecanoyl-[acp] + CO2 + Acyl-carrier protein (R04726, EC 2.3.1.-). Catalysed by fatty acid synthase, bacteria type: fas.
Step 22: 3-Oxotetradecanoyl-[acp] <=> (3R)-3-Hydroxytetradecanoyl-[acyl-carrier protein]. (3R)-3-Hydroxytetradecanoyl-[acyl-carrier protein] + NADP+ <=> 3-Oxotetradecanoyl-[acp] + NADPH + H+ (R04566, EC 1.1.1.100, 2.3.1.-). Catalysed by 3-oxoacyl-[acyl-carrier protein] reductase: fabG4, fabG2; fatty acid synthase, bacteria type: fas.
Step 23: (3R)-3-Hydroxytetradecanoyl-[acyl-carrier protein] <=> trans-Tetradec-2-enoyl-[acp]. (3R)-3-Hydroxytetradecanoyl-[acyl-carrier protein] <=> trans-Tetradec-2-enoyl-[acp] + H2O (R04568, EC 2.3.1.-). Catalysed by fatty acid synthase, bacteria type: fas.
Step 24: trans-Tetradec-2-enoyl-[acp] <=> Tetradecanoyl-[acp]. Tetradecanoyl-[acp] + NAD+ <=> trans-Tetradec-2-enoyl-[acp] + NADH + H+ (R04966, EC 2.3.1.-). Catalysed by fatty acid synthase, bacteria type: fas.
Step 25: Tetradecanoyl-[acp] + Malonyl-[acyl-carrier protein] <=> 3-Oxohexadecanoyl-[acp]. Tetradecanoyl-[acp] + Malonyl-[acyl-carrier protein] <=> 3-Oxohexadecanoyl-[acp] + CO2 + Acyl-carrier protein (R04968, EC 2.3.1.-). Catalysed by fatty acid synthase, bacteria type: fas.
Step 26: 3-Oxohexadecanoyl-[acp] <=> (3R)-3-Hydroxypalmitoyl-[acyl-carrier protein]. (3R)-3-Hydroxypalmitoyl-[acyl-carrier protein] + NADP+ <=> 3-Oxohexadecanoyl-[acp] + NADPH + H+ (R04543, EC 1.1.1.100, 2.3.1.-). Catalysed by 3-oxoacyl-[acyl-carrier protein] reductase: fabG4, fabG2; fatty acid synthase, bacteria type: fas.
Step 27: (3R)-3-Hydroxypalmitoyl-[acyl-carrier protein] <=> trans-Hexadec-2-enoyl-[acp]. (3R)-3-Hydroxypalmitoyl-[acyl-carrier protein] <=> trans-Hexadec-2-enoyl-[acp] + H2O (R04544, EC 2.3.1.-). Catalysed by fatty acid synthase, bacteria type: fas.
Step 28: trans-Hexadec-2-enoyl-[acp] <=> Hexadecanoyl-[acp]. Hexadecanoyl-[acp] + NAD+ <=> trans-Hexadec-2-enoyl-[acp] + NADH + H+ (R04969, EC 2.3.1.-). Catalysed by fatty acid synthase, bacteria type: fas.

[beta-Oxidation (module M00087, complete in this genome)]
Step 1: Palmitoyl-CoA <=> trans-Hexadec-2-enoyl-CoA. Palmitoyl-CoA + FAD <=> trans-Hexadec-2-enoyl-CoA + FADH2 (R01279, EC 1.3.8.7, 1.3.8.8). Catalysed by acyl-CoA dehydrogenase: fadE1 (MCAN_01341), fadE2 (MCAN_01591), fadE4 (MCAN_02371), fadE13 (MCAN_09791), fadE23 (MCAN_31541); long-chain-acyl-CoA dehydrogenase: fadE20 (MCAN_27501).
Step 2: trans-Hexadec-2-enoyl-CoA <=> (S)-3-Hydroxyhexadecanoyl-CoA. (S)-3-Hydroxyhexadecanoyl-CoA <=> trans-Hexadec-2-enoyl-CoA + H2O (R04738, EC 4.2.1.17). Catalysed by enoyl-CoA hydratase: echA8 (MCAN_10761), echA12 (MCAN_14881), echA14 (MCAN_25231), echA17 (MCAN_30641); 3-hydroxyacyl-CoA dehydrogenase / enoyl-CoA hydratase / 3-hydroxybutyryl-CoA epimerase: fadB (MCAN_08621).
Step 3: (S)-3-Hydroxyhexadecanoyl-CoA <=> 3-Oxopalmitoyl-CoA. (S)-3-Hydroxyhexadecanoyl-CoA + NAD+ <=> 3-Oxopalmitoyl-CoA + NADH + H+ (R04737, EC 1.1.1.35). Catalysed by 3-hydroxyacyl-CoA dehydrogenase / enoyl-CoA hydratase / 3-hydroxybutyryl-CoA epimerase: fadB.
Step 4: 3-Oxopalmitoyl-CoA <=> Tetradecanoyl-CoA + Acetyl-CoA. Tetradecanoyl-CoA + Acetyl-CoA <=> CoA + 3-Oxopalmitoyl-CoA (R03991, EC 2.3.1.16). Catalysed by acetyl-CoA acyltransferase: fadA5 (MCAN_35571), fadA6 (MCAN_35671), ltp1 (MCAN_28181).
Step 5: Tetradecanoyl-CoA <=> trans-Tetradec-2-enoyl-CoA. Tetradecanoyl-CoA + FAD <=> trans-Tetradec-2-enoyl-CoA + FADH2 (R03990, EC 1.3.8.7, 1.3.8.8). Catalysed by acyl-CoA dehydrogenase: fadE1, fadE2, fadE4, fadE13, fadE23; long-chain-acyl-CoA dehydrogenase: fadE20.
Step 6: trans-Tetradec-2-enoyl-CoA <=> (S)-3-Hydroxytetradecanoyl-CoA. (S)-3-Hydroxytetradecanoyl-CoA <=> trans-Tetradec-2-enoyl-CoA + H2O (R04740, EC 4.2.1.17). Catalysed by enoyl-CoA hydratase: echA8, echA12, echA14, echA17; 3-hydroxyacyl-CoA dehydrogenase / enoyl-CoA hydratase / 3-hydroxybutyryl-CoA epimerase: fadB.
Step 7: (S)-3-Hydroxytetradecanoyl-CoA <=> 3-Oxotetradecanoyl-CoA. (S)-3-Hydroxytetradecanoyl-CoA + NAD+ <=> 3-Oxotetradecanoyl-CoA + NADH (R04739, EC 1.1.1.35). Catalysed by 3-hydroxyacyl-CoA dehydrogenase / enoyl-CoA hydratase / 3-hydroxybutyryl-CoA epimerase: fadB.
Step 8: 3-Oxotetradecanoyl-CoA <=> Lauroyl-CoA + Acetyl-CoA. Lauroyl-CoA + Acetyl-CoA <=> CoA + 3-Oxotetradecanoyl-CoA (R03858, EC 2.3.1.16). Catalysed by acetyl-CoA acyltransferase: fadA5, fadA6, ltp1.
Step 9: Lauroyl-CoA <=> 2-trans-Dodecenoyl-CoA. Lauroyl-CoA + FAD <=> 2-trans-Dodecenoyl-CoA + FADH2 (R03857, EC 1.3.8.7, 1.3.8.8). Catalysed by acyl-CoA dehydrogenase: fadE1, fadE2, fadE4, fadE13, fadE23; long-chain-acyl-CoA dehydrogenase: fadE20.
Step 10: 2-trans-Dodecenoyl-CoA <=> (S)-3-Hydroxydodecanoyl-CoA. (S)-3-Hydroxydodecanoyl-CoA <=> 2-trans-Dodecenoyl-CoA + H2O (R04170, EC 4.2.1.17). Catalysed by enoyl-CoA hydratase: echA8, echA12, echA14, echA17; 3-hydroxyacyl-CoA dehydrogenase / enoyl-CoA hydratase / 3-hydroxybutyryl-CoA epimerase: fadB.
Step 11: (S)-3-Hydroxydodecanoyl-CoA <=> 3-Oxododecanoyl-CoA. (S)-3-Hydroxydodecanoyl-CoA + NAD+ <=> 3-Oxododecanoyl-CoA + NADH + H+ (R04741, EC 1.1.1.35). Catalysed by 3-hydroxyacyl-CoA dehydrogenase / enoyl-CoA hydratase / 3-hydroxybutyryl-CoA epimerase: fadB.
Step 12: 3-Oxododecanoyl-CoA <=> Decanoyl-CoA + Acetyl-CoA. Decanoyl-CoA + Acetyl-CoA <=> CoA + 3-Oxododecanoyl-CoA (R04742, EC 2.3.1.16). Catalysed by acetyl-CoA acyltransferase: fadA5, fadA6, ltp1.
Step 13: Decanoyl-CoA <=> trans-Dec-2-enoyl-CoA. Decanoyl-CoA + FAD <=> trans-Dec-2-enoyl-CoA + FADH2 (R04754, EC 1.3.8.7, 1.3.8.8). Catalysed by acyl-CoA dehydrogenase: fadE1, fadE2, fadE4, fadE13, fadE23; long-chain-acyl-CoA dehydrogenase: fadE20.
Step 14: trans-Dec-2-enoyl-CoA <=> (S)-Hydroxydecanoyl-CoA. (S)-Hydroxydecanoyl-CoA <=> trans-Dec-2-enoyl-CoA + H2O (R04744, EC 4.2.1.17). Catalysed by enoyl-CoA hydratase: echA8, echA12, echA14, echA17; 3-hydroxyacyl-CoA dehydrogenase / enoyl-CoA hydratase / 3-hydroxybutyryl-CoA epimerase: fadB.
Step 15: (S)-Hydroxydecanoyl-CoA <=> 3-Oxodecanoyl-CoA. Reaction R04743.
Step 16: 3-Oxodecanoyl-CoA <=> Octanoyl-CoA + Acetyl-CoA. Octanoyl-CoA + Acetyl-CoA <=> CoA + 3-Oxodecanoyl-CoA (R03778, EC 2.3.1.16). Catalysed by acetyl-CoA acyltransferase: fadA5, fadA6, ltp1.
Step 17: Octanoyl-CoA <=> trans-Oct-2-enoyl-CoA. Octanoyl-CoA + FAD <=> trans-Oct-2-enoyl-CoA + FADH2 (R03777, EC 1.3.8.7, 1.3.8.8). Catalysed by acyl-CoA dehydrogenase: fadE1, fadE2, fadE4, fadE13, fadE23; long-chain-acyl-CoA dehydrogenase: fadE20.
Step 18: trans-Oct-2-enoyl-CoA <=> (S)-3-Hydroxyoctanoyl-CoA. (S)-3-Hydroxyoctanoyl-CoA <=> trans-Oct-2-enoyl-CoA + H2O (R04746, EC 4.2.1.17). Catalysed by enoyl-CoA hydratase: echA8, echA12, echA14, echA17; 3-hydroxyacyl-CoA dehydrogenase / enoyl-CoA hydratase / 3-hydroxybutyryl-CoA epimerase: fadB.
Step 19: (S)-3-Hydroxyoctanoyl-CoA <=> 3-Oxooctanoyl-CoA. (S)-3-Hydroxyoctanoyl-CoA + NAD+ <=> 3-Oxooctanoyl-CoA + NADH + H+ (R04745, EC 1.1.1.35). Catalysed by 3-hydroxyacyl-CoA dehydrogenase / enoyl-CoA hydratase / 3-hydroxybutyryl-CoA epimerase: fadB.
Step 20: 3-Oxooctanoyl-CoA <=> Hexanoyl-CoA + Acetyl-CoA. Hexanoyl-CoA + Acetyl-CoA <=> CoA + 3-Oxooctanoyl-CoA (R04747, EC 2.3.1.16). Catalysed by acetyl-CoA acyltransferase: fadA5, fadA6, ltp1.
Step 21: Hexanoyl-CoA <=> trans-Hex-2-enoyl-CoA. Hexanoyl-CoA + FAD <=> trans-Hex-2-enoyl-CoA + FADH2 (R04751, EC 1.3.8.7, 1.3.8.8). Catalysed by acyl-CoA dehydrogenase: fadE1, fadE2, fadE4, fadE13, fadE23; long-chain-acyl-CoA dehydrogenase: fadE20.
Step 22: trans-Hex-2-enoyl-CoA <=> (S)-Hydroxyhexanoyl-CoA. (S)-Hydroxyhexanoyl-CoA <=> trans-Hex-2-enoyl-CoA + H2O (R04749, EC 4.2.1.17). Catalysed by enoyl-CoA hydratase: echA8, echA12, echA14, echA17; 3-hydroxyacyl-CoA dehydrogenase / enoyl-CoA hydratase / 3-hydroxybutyryl-CoA epimerase: fadB.
Step 23: (S)-Hydroxyhexanoyl-CoA <=> 3-Oxohexanoyl-CoA. (S)-Hydroxyhexanoyl-CoA + NAD+ <=> 3-Oxohexanoyl-CoA + NADH + H+ (R04748, EC 1.1.1.35). Catalysed by 3-hydroxyacyl-CoA dehydrogenase / enoyl-CoA hydratase / 3-hydroxybutyryl-CoA epimerase: fadB.
Step 24: 3-Oxohexanoyl-CoA <=> Butanoyl-CoA + Acetyl-CoA. Acetyl-CoA + Butanoyl-CoA <=> CoA + 3-Oxohexanoyl-CoA (R01177, EC 2.3.1.16, 2.3.1.9). Catalysed by acetyl-CoA C-acetyltransferase: fadA2 (MCAN_02501), fadA (MCAN_08611), MCAN_09141, fadA3 (MCAN_10801), fadA4 (MCAN_13411), MCAN_18821, ltp3 (MCAN_35341), fadA5, fadA6; acetyl-CoA acyltransferase: fadA5, fadA6, ltp1.
Step 25: Butanoyl-CoA <=> Crotonoyl-CoA. Butanoyl-CoA + FAD <=> FADH2 + Crotonoyl-CoA (R01175, EC 1.3.8.7). Catalysed by acyl-CoA dehydrogenase: fadE1, fadE2, fadE4, fadE13, fadE23.
Step 26: Crotonoyl-CoA <=> (S)-3-Hydroxybutanoyl-CoA. (S)-3-Hydroxybutanoyl-CoA <=> Crotonoyl-CoA + H2O (R03026, EC 4.2.1.17). Catalysed by enoyl-CoA hydratase: echA8, echA12, echA14, echA17; 3-hydroxyacyl-CoA dehydrogenase / enoyl-CoA hydratase / 3-hydroxybutyryl-CoA epimerase: fadB.
Step 27: (S)-3-Hydroxybutanoyl-CoA <=> Acetoacetyl-CoA. (S)-3-Hydroxybutanoyl-CoA + NAD+ <=> Acetoacetyl-CoA + NADH + H+ (R01975, EC 1.1.1.35). Catalysed by 3-hydroxyacyl-CoA dehydrogenase / enoyl-CoA hydratase / 3-hydroxybutyryl-CoA epimerase: fadB.
Step 28: Acetoacetyl-CoA <=> Acetyl-CoA. 2 Acetyl-CoA <=> CoA + Acetoacetyl-CoA (R00238, EC 2.3.1.16, 2.3.1.9). Catalysed by acetyl-CoA C-acetyltransferase: fadA2, fadA, MCAN_09141, fadA3, fadA4, MCAN_18821, ltp3, fadA5, fadA6; acetyl-CoA acyltransferase: fadA5, fadA6, ltp1.

[Citrate cycle (TCA cycle, Krebs cycle) (module M00009, complete in this genome)]
Step 1: Acetyl-CoA + Oxaloacetate <=> Citrate. Citrate + CoA <=> Acetyl-CoA + H2O + Oxaloacetate (R00351, EC 2.3.3.1, 2.3.3.5). Catalysed by citrate synthase: citA (MCAN_08901), gltA2 (MCAN_08961); 2-methylcitrate synthase: gltA1 (MCAN_11401).
Step 2: Citrate <=> Isocitrate. Citrate <=> cis-Aconitate + H2O (R01325, EC 4.2.1.3). Catalysed by aconitate hydratase A / 2-methylisocitrate dehydratase: acn (MCAN_14921). Then: Isocitrate <=> cis-Aconitate + H2O (R01900, EC 4.2.1.3). Catalysed by aconitate hydratase A / 2-methylisocitrate dehydratase: acn. Alternatively: Citrate <=> Isocitrate (R01324, EC 4.2.1.3). Catalysed by aconitate hydratase A / 2-methylisocitrate dehydratase: acn.
Step 3: Isocitrate <=> 2-Oxoglutarate. Isocitrate + NADP+ <=> Oxalosuccinate + NADPH + H+ (R01899, EC 1.1.1.42). Catalysed by isocitrate dehydrogenase: icd2 (MCAN_00661), icd1 (MCAN_33661). Then: Oxalosuccinate <=> 2-Oxoglutarate + CO2 (R00268, EC 1.1.1.42). Catalysed by isocitrate dehydrogenase: icd2, icd1. Alternatively: Isocitrate + NADP+ <=> 2-Oxoglutarate + CO2 + NADPH + H+ (R00267, EC 1.1.1.42). Catalysed by isocitrate dehydrogenase: icd2, icd1.
Step 4: 2-Oxoglutarate + Enzyme N6-(lipoyl)lysine => [Dihydrolipoyllysine-residue succinyltransferase] S-succinyldihydrolipoyllysine. 2-Oxoglutarate + Thiamin diphosphate <=> 3-Carboxy-1-hydroxypropyl-ThPP + CO2 (R00621, EC 1.2.4.2). Catalysed by multifunctional 2-oxoglutarate metabolism enzyme: sucA (MCAN_12621). Then: 3-Carboxy-1-hydroxypropyl-ThPP + Enzyme N6-(lipoyl)lysine <=> [Dihydrolipoyllysine-residue succinyltransferase] S-succinyldihydrolipoyllysine + Thiamin diphosphate (R03316, EC 1.2.4.2). Catalysed by multifunctional 2-oxoglutarate metabolism enzyme: sucA. Alternatively: 2-Oxoglutarate + Enzyme N6-(lipoyl)lysine <=> [Dihydrolipoyllysine-residue succinyltransferase] S-succinyldihydrolipoyllysine + CO2 (R01700, EC 1.2.4.2). Catalysed by multifunctional 2-oxoglutarate metabolism enzyme: sucA.
Step 5: [Dihydrolipoyllysine-residue succinyltransferase] S-succinyldihydrolipoyllysine => Succinyl-CoA + Enzyme N6-(dihydrolipoyl)lysine. Succinyl-CoA + Enzyme N6-(dihydrolipoyl)lysine <=> CoA + [Dihydrolipoyllysine-residue succinyltransferase] S-succinyldihydrolipoyllysine (R02570, EC 2.3.1.61). Catalysed by multifunctional 2-oxoglutarate metabolism enzyme: sucA.
Step 6: Enzyme N6-(dihydrolipoyl)lysine <=> Enzyme N6-(lipoyl)lysine. Enzyme N6-(dihydrolipoyl)lysine + NAD+ <=> Enzyme N6-(lipoyl)lysine + NADH + H+ (R07618, EC 1.8.1.4). Catalysed by dihydrolipoyl dehydrogenase: lpd (MCAN_04611).
Alternative to steps 4-5: 2-Oxoglutarate <=> Succinyl-CoA. 2 Reduced ferredoxin + Succinyl-CoA + CO2 + 2 H+ <=> 2 Oxidized ferredoxin + 2-Oxoglutarate + CoA (R01197, EC 1.2.7.11, 1.2.7.3). Catalysed by 2-oxoglutarate/2-oxoacid ferredoxin oxidoreductase subunit alpha: MCAN_24941; 2-oxoglutarate/2-oxoacid ferredoxin oxidoreductase subunit beta: MCAN_24931.
Step 7: Succinyl-CoA <=> Succinate. ATP + Succinate + CoA <=> ADP + Orthophosphate + Succinyl-CoA (R00405, EC 6.2.1.5). Catalysed by succinyl-CoA synthetase alpha subunit: sucD (MCAN_09561); succinyl-CoA synthetase beta subunit: sucC (MCAN_09551).
Step 8: Succinate <=> Fumarate. Quinone + Succinate <=> Hydroquinone + Fumarate (R02164, EC 1.3.5.1). Catalysed by succinate dehydrogenase flavoprotein subunit: MCAN_02551, sdhA (MCAN_33441); succinate dehydrogenase iron-sulfur subunit: MCAN_02541, sdhB (MCAN_33451); succinate dehydrogenase cytochrome b subunit: sdhC (MCAN_33421); succinate dehydrogenase membrane anchor subunit: sdhD (MCAN_33431); succinate dehydrogenase flavoprotein subunit: frdA (MCAN_15741); succinate dehydrogenase iron-sulfur subunit: frdB (MCAN_15751); succinate dehydrogenase subunit C: frdC (MCAN_15761); succinate dehydrogenase subunit D: frdD (MCAN_15771).
Step 9: Fumarate <=> (S)-Malate. (S)-Malate <=> Fumarate + H2O (R01082, EC 4.2.1.2). Catalysed by fumarate hydratase, class II: fum (MCAN_11071).
Step 10: (S)-Malate <=> Oxaloacetate. (S)-Malate + NAD+ <=> Oxaloacetate + NADH + H+ (R00342, EC 1.1.1.37). Catalysed by malate dehydrogenase: mdh (MCAN_12541). Alternatively: (S)-Malate + Quinone <=> Oxaloacetate + Hydroquinone (R00361, EC 1.1.5.4). Catalysed by malate dehydrogenase (quinone): mqo (MCAN_28741).

[Meromycolic acid biosynthesis, initiation and elongation FAS II (KasA and KasB) (module M00886, complete in this genome)]
Step 1: Acetyl-CoA <=> Malonyl-CoA. ATP + Acetyl-CoA + HCO3- <=> ADP + Orthophosphate + Malonyl-CoA (R00742, EC 6.4.1.2). Catalysed by acetyl-CoA carboxylase biotin carboxyl carrier protein: TB7.3 (MCAN_32381); acetyl-CoA/propionyl-CoA/long-chain acyl-CoA carboxylase, biotin carboxylase, biotin carboxyl carrier protein: accA3 (MCAN_33081); acetyl-CoA/propionyl-CoA carboxylase carboxyl transferase subunit: accD6 (MCAN_22691).
Step 2: Malonyl-CoA + Acyl-carrier protein <=> Malonyl-[acyl-carrier protein]. Malonyl-CoA + Acyl-carrier protein <=> CoA + Malonyl-[acyl-carrier protein] (R01626, EC 2.3.1.39, 2.3.1.-). Catalysed by [acyl-carrier-protein] S-malonyltransferase: fabD2 (MCAN_06481), fabD (MCAN_22651); fatty acid synthase, bacteria type: fas.
Step 3: Long-chain acyl-CoA + Malonyl-[acyl-carrier protein] => Long-chain 3-oxoacyl-[acyl-carrier protein]. Long-chain acyl-CoA + Malonyl-[acyl-carrier protein] <=> Long-chain 3-oxoacyl-[acyl-carrier protein] + CoA + CO2 (R13257, EC 2.3.1.301). Catalysed by mycobacterial beta-ketoacyl-[acyl-carrier protein] synthase III: fabH (MCAN_05361).
Step 4: From the product of step 2: Long-chain acyl-[acyl-carrier protein] + Malonyl-[acyl-carrier protein] => Long-chain 3-oxoacyl-[acyl-carrier protein]. Long-chain acyl-[acyl-carrier protein] + Malonyl-[acyl-carrier protein] <=> Long-chain 3-oxoacyl-[acyl-carrier protein] + CO2 + Acyl-carrier protein (R13258, EC 2.3.1.293). Catalysed by meromycolic acid 3-oxoacyl-[acyl-carrier protein] synthase I: kasA (MCAN_22671).
Step 5: Long-chain 3-oxoacyl-[acyl-carrier protein] => Long-chain (3R)-3-hydroxyacyl-[acyl-carrier protein]. Long-chain (3R)-3-hydroxyacyl-[acyl-carrier protein] + NADP+ <=> Long-chain 3-oxoacyl-[acyl-carrier protein] + NADPH + H+ (R13259, EC 1.1.1.-). Catalysed by meromycolic acid 3-oxoacyl-[acyl-carrier protein] reductase: fabG1 (MCAN_15001).
Step 6: Long-chain (3R)-3-hydroxyacyl-[acyl-carrier protein] => Long-chain trans-2-enoyl-[acyl-carrier protein]. Reaction R13260.
Step 7: Long-chain trans-2-enoyl-[acyl-carrier protein] => Long-chain acyl-[acyl-carrier protein]. Long-chain acyl-[acyl-carrier protein] + NAD+ <=> Long-chain trans-2-enoyl-[acyl-carrier protein] + NADH + H+ (R13261, EC 1.3.1.118). Catalysed by meromycolic acid enoyl-[acyl-carrier protein] reductase: inhA (MCAN_15011).
Step 8: From the product of step 2: Very-long-chain acyl-[acyl-carrier protein] + Malonyl-[acyl-carrier protein] => Very-long-chain 3-oxoacyl-[acyl-carrier protein]. Very-long-chain acyl-[acyl-carrier protein] + Malonyl-[acyl-carrier protein] <=> Very-long-chain 3-oxoacyl-[acyl-carrier protein] + CO2 + Acyl-carrier protein (R13262, EC 2.3.1.293). Catalysed by meromycolic acid 3-oxoacyl-[acyl-carrier protein] synthase I: kasA.
Step 9: Very-long-chain 3-oxoacyl-[acyl-carrier protein] => Very-long-chain (3R)-3-hydroxyacyl-[acyl-carrier protein]. Very-long-chain (3R)-3-hydroxyacyl-[acyl-carrier protein] + NADP+ <=> Very-long-chain 3-oxoacyl-[acyl-carrier protein] + NADPH + H+ (R13263, EC 1.1.1.-). Catalysed by meromycolic acid 3-oxoacyl-[acyl-carrier protein] reductase: fabG1.
Step 10: Very-long-chain (3R)-3-hydroxyacyl-[acyl-carrier protein] => Very-long-chain trans-2-enoyl-[acyl-carrier protein]. Reaction R13264.
Step 11: Very-long-chain trans-2-enoyl-[acyl-carrier protein] => Very-long-chain acyl-[acyl-carrier protein]. Very-long-chain acyl-[acyl-carrier protein] + NAD+ <=> Very-long-chain trans-2-enoyl-[acyl-carrier protein] + NADH + H+ (R13265, EC 1.3.1.118). Catalysed by meromycolic acid enoyl-[acyl-carrier protein] reductase: inhA.
Step 12: From the product of step 2: Ultra-long-chain mono-unsaturated acyl-[acyl-carrier protein] + Malonyl-[acyl-carrier protein] <=> Ultra-long-chain mono-unsaturated 3-oxo-fatty acyl-[acyl-carrier protein]. Ultra-long-chain mono-unsaturated acyl-[acyl-carrier protein] + Malonyl-[acyl-carrier protein] <=> Ultra-long-chain mono-unsaturated 3-oxo-fatty acyl-[acyl-carrier protein] + CO2 + Acyl-carrier protein (R13266, EC 2.3.1.293). Catalysed by meromycolic acid 3-oxoacyl-[acyl-carrier protein] synthase I: kasA.
Step 13: Ultra-long-chain mono-unsaturated 3-oxo-fatty acyl-[acyl-carrier protein] <=> Ultra-long-chain mono-unsaturated (3R)-3-hydroxyacyl-[acyl-carrier protein]. Ultra-long-chain mono-unsaturated (3R)-3-hydroxyacyl-[acyl-carrier protein] + NADP+ <=> Ultra-long-chain mono-unsaturated 3-oxo-fatty acyl-[acyl-carrier protein] + NADPH + H+ (R13267, EC 1.1.1.-). Catalysed by meromycolic acid 3-oxoacyl-[acyl-carrier protein] reductase: fabG1.
Step 14: Ultra-long-chain mono-unsaturated (3R)-3-hydroxyacyl-[acyl-carrier protein] <=> Ultra-long-chain mono-unsaturated trans-2-enoyl-[acyl-carrier protein]. Reaction R13268.
Step 15: Ultra-long-chain mono-unsaturated trans-2-enoyl-[acyl-carrier protein] <=> Ultra-long-chain mono-unsaturated acyl-[acyl-carrier protein]. Ultra-long-chain mono-unsaturated acyl-[acyl-carrier protein] + NAD+ <=> Ultra-long-chain mono-unsaturated trans-2-enoyl-[acyl-carrier protein] + NADH + H+ (R13269, EC 1.3.1.118). Catalysed by meromycolic acid enoyl-[acyl-carrier protein] reductase: inhA.
Step 16: From the product of step 2: Ultra-long-chain di-unsaturated acyl-[acyl-carrier protein] + Malonyl-[acyl-carrier protein] <=> Ultra-long-chain di-unsaturated 3-oxo-fatty acyl-[acyl-carrier protein]. Ultra-long-chain di-unsaturated acyl-[acyl-carrier protein] + Malonyl-[acyl-carrier protein] <=> Ultra-long-chain di-unsaturated 3-oxo-fatty acyl-[acyl-carrier protein] + CO2 + Acyl-carrier protein (R13270, EC 2.3.1.294). Catalysed by meromycolic acid 3-oxoacyl-[acyl-carrier protein] synthase II: kasB (MCAN_22681).
Step 17: Ultra-long-chain di-unsaturated 3-oxo-fatty acyl-[acyl-carrier protein] <=> Ultra-long-chain di-unsaturated (3R)-3-hydroxyacyl-[acyl-carrier protein]. Ultra-long-chain di-unsaturated (3R)-3-hydroxyacyl-[acyl-carrier protein] + NADP+ <=> Ultra-long-chain di-unsaturated 3-oxo-fatty acyl-[acyl-carrier protein] + NADPH + H+ (R13271, EC 1.1.1.-). Catalysed by meromycolic acid 3-oxoacyl-[acyl-carrier protein] reductase: fabG1.
Step 18: Ultra-long-chain di-unsaturated (3R)-3-hydroxyacyl-[acyl-carrier protein] <=> Ultra-long-chain di-unsaturated trans-2-enoyl-[acyl-carrier protein]. Reaction R13272.
Step 19: Ultra-long-chain di-unsaturated trans-2-enoyl-[acyl-carrier protein] <=> Ultra-long-chain di-unsaturated acyl-[acyl-carrier protein]. Ultra-long-chain di-unsaturated acyl-[acyl-carrier protein] + NAD+ <=> Ultra-long-chain di-unsaturated trans-2-enoyl-[acyl-carrier protein] + NADH + H+ (R13273, EC 1.3.1.118). Catalysed by meromycolic acid enoyl-[acyl-carrier protein] reductase: inhA.

[De novo purine biosynthesis, PRPP + glutamine => IMP (module M00048, complete in this genome)]
Step 1: 5-Phospho-alpha-D-ribose 1-diphosphate + L-Glutamine <=> 5-Phosphoribosylamine. 5-Phosphoribosylamine + Diphosphate + L-Glutamate <=> L-Glutamine + 5-Phospho-alpha-D-ribose 1-diphosphate + H2O (R01072, EC 2.4.2.14). Catalysed by amidophosphoribosyltransferase: purF (MCAN_08091).
Step 2: 5-Phosphoribosylamine <=> 5'-Phosphoribosylglycinamide. ATP + 5-Phosphoribosylamine + Glycine <=> ADP + Orthophosphate + 5'-Phosphoribosylglycinamide (R04144, EC 6.3.4.13). Catalysed by phosphoribosylamine---glycine ligase: purD (MCAN_07761).
Step 3: 5'-Phosphoribosylglycinamide <=> 5'-Phosphoribosyl-N-formylglycinamide. 10-Formyltetrahydrofolate + 5'-Phosphoribosylglycinamide <=> Tetrahydrofolate + 5'-Phosphoribosyl-N-formylglycinamide (R04325, EC 2.1.2.2). Catalysed by phosphoribosylglycinamide formyltransferase 1: purN (MCAN_09601). Alternatively: Formate + ATP + 5'-Phosphoribosylglycinamide <=> ADP + Orthophosphate + 5'-Phosphoribosyl-N-formylglycinamide (R06974, EC 6.3.1.21). Catalysed by phosphoribosylglycinamide formyltransferase 2: purT (MCAN_03911).
Step 4: 5'-Phosphoribosyl-N-formylglycinamide <=> 2-(Formamido)-N1-(5'-phosphoribosyl)acetamidine. ATP + 5'-Phosphoribosyl-N-formylglycinamide + L-Glutamine + H2O <=> ADP + Orthophosphate + 2-(Formamido)-N1-(5'-phosphoribosyl)acetamidine + L-Glutamate (R04463, EC 6.3.5.3). Catalysed by phosphoribosylformylglycinamidine synthase subunit PurS: MCAN_07911; phosphoribosylformylglycinamidine synthase subunit PurQ / glutaminase: purQ (MCAN_07921); phosphoribosylformylglycinamidine synthase subunit PurL: purL (MCAN_08041).
Step 5: 2-(Formamido)-N1-(5'-phosphoribosyl)acetamidine <=> Aminoimidazole ribotide. ATP + 2-(Formamido)-N1-(5'-phosphoribosyl)acetamidine <=> ADP + Orthophosphate + Aminoimidazole ribotide (R04208, EC 6.3.3.1). Catalysed by phosphoribosylformylglycinamidine cyclo-ligase: purM (MCAN_08101).
Step 6: Aminoimidazole ribotide <=> 5-Carboxyamino-1-(5-phospho-D-ribosyl)imidazole. ATP + Aminoimidazole ribotide + HCO3- <=> ADP + Orthophosphate + 5-Carboxyamino-1-(5-phospho-D-ribosyl)imidazole (R07404, EC 6.3.4.18). Catalysed by 5-(carboxyamino)imidazole ribonucleotide synthase: purK (MCAN_32991).
Step 7: 5-Carboxyamino-1-(5-phospho-D-ribosyl)imidazole <=> 1-(5-Phospho-D-ribosyl)-5-amino-4-imidazolecarboxylate (R07405, EC 5.4.99.18). Catalysed by 5-(carboxyamino)imidazole ribonucleotide mutase: purE (MCAN_32981).
Step 8: 1-(5-Phospho-D-ribosyl)-5-amino-4-imidazolecarboxylate <=> 1-(5'-Phosphoribosyl)-5-amino-4-(N-succinocarboxamide)-imidazole. ATP + 1-(5-Phospho-D-ribosyl)-5-amino-4-imidazolecarboxylate + L-Aspartate <=> ADP + Orthophosphate + 1-(5'-Phosphoribosyl)-5-amino-4-(N-succinocarboxamide)-imidazole (R04591, EC 6.3.2.6). Catalysed by phosphoribosylaminoimidazole-succinocarboxamide synthase: purC (MCAN_07841).
